# Vitamin B6 metabolism - Burkholderia sp. MS389
KEGG pathway burm00750
Organism: Burkholderia sp. MS389 (Prokaryotes > Bacteria > Betaproteobacteria > Burkholderia)
Derived from the reference map by orthology, which does not show that the pathway is active here.
Only part of this genome's gene assignments is listed here.
Class: Metabolism > Metabolism of cofactors and vitamins

[Pyridoxal phosphate biosynthesis, erythrose-4P => pyridoxal-P (module M00124, partly present)]
Step 1: D-Erythrose 4-phosphate <=> 4-Phospho-D-erythronate. Reaction R01825.
Step 2: 4-Phospho-D-erythronate <=> 2-Oxo-3-hydroxy-4-phosphobutanoate. Reaction R04210.
Step 3: 2-Oxo-3-hydroxy-4-phosphobutanoate <=> O-Phospho-4-hydroxy-L-threonine. O-Phospho-4-hydroxy-L-threonine + 2-Oxoglutarate <=> 2-Oxo-3-hydroxy-4-phosphobutanoate + L-Glutamate (R05085, EC 2.6.1.52). Catalysed by phosphoserine aminotransferase: serC (GJG85_05170).
Step 4: O-Phospho-4-hydroxy-L-threonine => 2-Amino-3-oxo-4-phosphonooxybutyrate. O-Phospho-4-hydroxy-L-threonine + NAD+ <=> 2-Amino-3-oxo-4-phosphonooxybutyrate + NADH + H+ (R05681, EC 1.1.1.262). Catalysed by 4-hydroxythreonine-4-phosphate dehydrogenase: pdxA (GJG85_14370).
Step 5: 2-Amino-3-oxo-4-phosphonooxybutyrate => 3-Amino-2-oxopropyl phosphate. 2-Amino-3-oxo-4-phosphonooxybutyrate <=> 3-Amino-2-oxopropyl phosphate + CO2 (R07406, EC 1.1.1.262). Catalysed by 4-hydroxythreonine-4-phosphate dehydrogenase: pdxA.
Step 6: 3-Amino-2-oxopropyl phosphate => Pyridoxine phosphate. 3-Amino-2-oxopropyl phosphate + 1-Deoxy-D-xylulose 5-phosphate <=> Pyridoxine phosphate + Orthophosphate + 2 H2O (R05838, EC 2.6.99.2). Catalysed by pyridoxine 5-phosphate synthase: pdxJ (GJG85_05645).
Step 7: Pyridoxine phosphate => Pyridoxal phosphate. Pyridoxine phosphate + Oxygen <=> Hydrogen peroxide + Pyridoxal phosphate (R00278, EC 1.4.3.5). Catalysed by pyridoxamine 5'-phosphate oxidase: GJG85_08735, pdxH (GJG85_13665).

[Further reactions]
O-Phospho-4-hydroxy-L-threonine => 4-Hydroxy-L-threonine. O-Phospho-4-hydroxy-L-threonine + H2O <=> 4-Hydroxy-L-threonine + Orthophosphate (R05086, EC 4.2.3.1). Catalysed by threonine synthase: GJG85_09550.
Pyridoxine <=> Pyridoxal. Pyridoxine + NADP+ <=> Pyridoxal + NADPH + H+ (R01708, EC 1.1.1.65). Catalysed by pyridoxine 4-dehydrogenase: GJG85_27160.
Pyridoxal => Pyridoxal phosphate. ATP + Pyridoxal <=> ADP + Pyridoxal phosphate (R00174, EC 2.7.1.35). Catalysed by pyridoxine kinase: pdxY (GJG85_05820).
Pyridoxal phosphate => Pyridoxal. Pyridoxal phosphate + H2O <=> Pyridoxal + Orthophosphate (R00173, EC 3.1.3.74). Catalysed by sugar-phosphatase / pyridoxal phosphatase: GJG85_01140.
Pyridoxine <=> Pyridoxal. Pyridoxine + Oxygen <=> Pyridoxal + Hydrogen peroxide (R01711, EC 1.4.3.5). Catalysed by pyridoxamine 5'-phosphate oxidase: GJG85_08735, pdxH.
Pyridoxine => Pyridoxine phosphate. ATP + Pyridoxine <=> ADP + Pyridoxine phosphate (R01909, EC 2.7.1.35). Catalysed by pyridoxine kinase: pdxY.
Pyridoxine phosphate => Pyridoxine. Pyridoxine + Orthophosphate <=> Pyridoxine phosphate + H2O (R01911, EC 3.1.3.74). Catalysed by sugar-phosphatase / pyridoxal phosphatase: GJG85_01140.
Pyridoxamine phosphate => Pyridoxal phosphate. Pyridoxamine phosphate + H2O + Oxygen <=> Pyridoxal phosphate + Ammonia + Hydrogen peroxide (R00277, EC 1.4.3.5). Catalysed by pyridoxamine 5'-phosphate oxidase: GJG85_08735, pdxH.
Pyridoxamine <=> Pyridoxal. Pyridoxamine + H2O + Oxygen <=> Pyridoxal + Ammonia + Hydrogen peroxide (R01710, EC 1.4.3.5). Catalysed by pyridoxamine 5'-phosphate oxidase: GJG85_08735, pdxH.
Pyridoxamine => Pyridoxamine phosphate. ATP + Pyridoxamine <=> ADP + Pyridoxamine phosphate (R02493, EC 2.7.1.35). Catalysed by pyridoxine kinase: pdxY.
